gapseq_com (YunliEricHsieh/IMIC): L-isoleucine biosynthesis III
Organism: an organism or community that the file does not name
27 reactions and 27 genes.
The model file names no subsystems; reactions are grouped by the subsystem or pathway that their identifiers have in BiGG, VMH, KEGG or MetaCyc, so a group may be only a fragment of its pathway.

- H+-c0 + 2 Pyruvate-c0 → ALCTT-c0 + CO2-c0 in the c 8. pyruvate:pyruvate acetaldehydetransferase (decarboxylating), encoded by HLX50_21090.
- ALCTT-c0 + TPP-c0 → 2-Hydroxyethyl-ThPP-c0 + Pyruvate-c0 in the c 8. 2-Acetolactate pyruvate-lyase (carboxylating), encoded by HLX50_09245.
- 2-Oxobutyrate-c0 + 2-Hydroxyethyl-ThPP-c0 → TPP-c0 + 2-Aceto-2-hydroxybutanoate-c0 in the c 8. (S)-2-Aceto-2-hydroxybutanoate pyruvate-lyase (carboxylating), encoded by HLX50_05355 or HLX50_09775 or HLX50_10420 or HLX50_18945 or HLX50_19225.
- H+-c0 + Pyruvate-c0 + TPP-c0 → CO2-c0 + 2-Hydroxyethyl-ThPP-c0 in the c 8. pyruvate:thiamin diphosphate acetaldehydetransferase (decarboxylating), encoded by HLX50_21900.
- 2-Hydroxyethyl-ThPP-c0 + Pyruvate-c0 → ALCTT-c0 + TPP-c0 in the c 8. 2-Acetolactate pyruvate-lyase (carboxylating), encoded by HLX50_04205.
- H+-c0 + ALCTT-c0 + NADPH-c0 → NADP-c0 + 2,3-Dihydroxy-isovalerate-c0 in the c 8. 2,3-Dihydroxy-3-methylbutanoate:NADP+ oxidoreductase (isomerizing), no gene assigned.
- NADP-c0 + 2,3-Dihydroxy-isovalerate-c0 → H+-c0 + 2-Oxo-3-hydroxyisovalerate-c0 + NADPH-c0 in the c 8. (R)-2,3-Dihydroxy-3-methylbutanoate:NADP+ oxidoreductase (isomerizing), no gene assigned.
- H+-c0 + 2-Oxo-3-hydroxyisovalerate-c0 + NADPH-c0 → NADP-c0 + 2,3-Dihydroxy-isovalerate-c0 in the c 8. (R)-2,3-Dihydroxy-3-methylbutanoate:NADP+ oxidoreductase (isomerizing), encoded by HLX50_05355 or HLX50_09775 or HLX50_10420 or HLX50_18945 or HLX50_19225.
- 2,3-Dihydroxy-3-methylvalerate-c0 + NADP-c0 → H+-c0 + (R)-3-Hydroxy-3-methyl-2-oxopentanoate-c0 + NADPH-c0 in the c 8. (R)-2,3-Dihydroxy-3-methylpentanoate:NADP+ oxidoreductase (isomerizing), encoded by HLX50_05355 or HLX50_09775 or HLX50_10420 or HLX50_18945 or HLX50_19225.
- H+-c0 + (R)-3-Hydroxy-3-methyl-2-oxopentanoate-c0 + NADPH-c0 → 2,3-Dihydroxy-3-methylvalerate-c0 + NADP-c0 in the c 8. (R)-2,3-Dihydroxy-3-methylpentanoate:NADP+ oxidoreductase (isomerizing), encoded by HLX50_22285.
- 2,3-Dihydroxy-3-methylvalerate-c0 → 3MOP-c0 + H2O-c0 in the c 8. (R)-2,3-Dihydroxy-3-methylpentanoate hydro-lyase, encoded by HLX50_16370 or HLX50_17350.
- 3MOP-c0 + L-Glutamate-c0 → 2-Oxoglutarate-c0 + L-Isoleucine-c0 in the c 8. L-Isoleucine:2-oxoglutarate aminotransferase, encoded by HLX50_10965.
- L-Leucine-c0 + 2-Oxoglutarate-c0 → 4MOP-c0 + L-Glutamate-c0 in the c 8. L-Leucine:2-oxoglutarate aminotransferase, encoded by HLX50_07360.
- 4MOP-c0 + L-Glutamate-c0 → L-Leucine-c0 + 2-Oxoglutarate-c0 in the c 8. L-Leucine:2-oxoglutarate aminotransferase, encoded by HLX50_07855.
- L-Valine-c0 + 2-Oxoglutarate-c0 → 3-Methyl-2-oxobutanoate-c0 + L-Glutamate-c0 in the c 8. L-Valine:2-oxoglutarate aminotransferase, encoded by HLX50_08055.
- 3-Methyl-2-oxobutanoate-c0 + L-Glutamate-c0 → L-Valine-c0 + 2-Oxoglutarate-c0 in the c 8. L-Valine:2-oxoglutarate aminotransferase, encoded by HLX50_09770 or HLX50_23190.
- 2-Oxoglutarate-c0 + L-Isoleucine-c0 → 3MOP-c0 + L-Glutamate-c0 in the c 8. L-Isoleucine:2-oxoglutarate aminotransferase, encoded by HLX50_09400.
- 2,3-Dihydroxy-3-methylvalerate-c0 → (R)-2-Oxo-3-methylpentanoate-c0 + H2O-c0 in the c 8. dihydroxy-acid dehydratase (2,3-dihydroxy-3-methylpentanoate), encoded by HLX50_19505.
- 2,3-Dihydroxy-3-methylvalerate-c0 + NADP-c0 → H+-c0 + 2-Aceto-2-hydroxybutanoate-c0 + NADPH-c0 in the c 8. ketol-acid reductoisomerase (2-Acetolactate), encoded by HLX50_05355 or HLX50_09775 or HLX50_10420 or HLX50_18945 or HLX50_19225.
- H+-c0 + 2-Oxobutyrate-c0 + Pyruvate-c0 → CO2-c0 + 2-Aceto-2-hydroxybutanoate-c0 in the c 8. pyruvate:2-oxobutanoate acetaldehydetransferase (decarboxylating), encoded by HLX50_02670.
- 2-Aceto-2-hydroxybutanoate-c0 → (R)-3-Hydroxy-3-methyl-2-oxopentanoate-c0 in the c 8. (S)-2-Aceto-2-hydroxybutanoate:NADP+ oxidoreductase (isomerizing), encoded by HLX50_05200.
- (R)-3-Hydroxy-3-methyl-2-oxopentanoate-c0 → 2-Aceto-2-hydroxybutanoate-c0 in the c 8. (S)-2-Aceto-2-hydroxybutanoate:NADP+ oxidoreductase (isomerizing), encoded by HLX50_05355 or HLX50_07855 or HLX50_09775 or HLX50_10420 or HLX50_18945 or HLX50_19225.
- H+-c0 + 2-Aceto-2-hydroxybutanoate-c0 + NADPH-c0 → 2,3-Dihydroxy-3-methylvalerate-c0 + NADP-c0 in the c 8. ketol-acid reductoisomerase (2-Acetolactate), encoded by HLX50_10805.
- TPP-c0 + 2-Aceto-2-hydroxybutanoate-c0 → 2-Oxobutyrate-c0 + 2-Hydroxyethyl-ThPP-c0 in the c 8. (S)-2-Aceto-2-hydroxybutanoate pyruvate-lyase (carboxylating), encoded by HLX50_08530 or HLX50_11260 or HLX50_17800.
- 2,3-Dihydroxy-isovalerate-c0 → 3-Methyl-2-oxobutanoate-c0 + H2O-c0 in the c 8. 2,3-Dihydroxy-3-methylbutanoate hydro-lyase, encoded by HLX50_07855.
- 2-Oxo-3-hydroxyisovalerate-c0 → ALCTT-c0 in the c 8. (S)-2-Acetolactate methylmutase, no gene assigned.
- ALCTT-c0 → 2-Oxo-3-hydroxyisovalerate-c0 in the c 8. (S)-2-Acetolactate methylmutase, encoded by HLX50_04770.